585528.11 (emmamglass/Gardnerella_Pangenome): Tryptophan metabolism
Organism: Gardnerella vaginalis ATCC 14018 = JCM 11026
3 reactions and 3 genes.
The model file names no subsystems; reactions are grouped by the subsystem or pathway that their identifiers have in BiGG, VMH, KEGG or MetaCyc, so a group may be only a fragment of its pathway.
Gene identifiers with a prefix, such as sff:FOB90_08355, appear to be sequence matches in KEGG and can belong to other species.

1. Acetyl-CoA:aralkylamine N-acetyltransferase, EC 2.3.1.87
   Serotonin + Acetyl-CoA → N-Acetylserotonin + CoA + H+  (cytosol)
   Genes: sff:FOB90_08355

2. L-Tryptophan:oxygen 2-oxidoreductase(decarboxylating), EC 1.13.12.3
   O2 + L-Tryptophan → Indole-3-acetamide + H2O + CO2  (cytosol)

3. Indole Acetamide Hydrolase, EC 3.5.1.4
   Indole-3-acetamide + H2O → Indoleacetate + NH3  (cytosol)
   Genes: vei:Veis_0353 or lagg:B0E33_10030